38301.0 (lanl/friendlyNets): Fatty acid biosynthesis
Organism: Corynebacterium minutissimum
24 reactions and 6 genes.
The model file names no subsystems; reactions are grouped by the subsystem or pathway that their identifiers have in BiGG, VMH, KEGG or MetaCyc, so a group may be only a fragment of its pathway.

- But-2-enoyl-[acyl-carrier protein] + NADPH + 2 H+ => Butyryl-ACP + NADP in the cytosol. Butyryl-[acyl-carrier protein]:malonyl-CoA C-acyltransferase(decarboxylating, oxoacyl- and enoyl-reducing and thioester-hydrolysing) (EC 1.3.1.10), encoded by SQH98824.1 or SQI00926.1.
- Malonyl-acyl-carrierprotein- + Butyryl-ACP => 3-Oxohexanoyl-[acp] + CO2 + ACP in the cytosol. butyryl-[acyl-carrier protein]:malonyl-[acyl-carrier-protein] C-acyltransferase (decarboxylating) (EC 2.3.1.179, 2.3.1.180, 2.3.1.41), encoded by SQH98824.1 or SQI00926.1.
- D-3-Hydroxyhexanoyl-[acp] + NADP <=> NADPH + 3-Oxohexanoyl-[acp] in the cytosol. (3R)-3-Hydroxyhexanoyl-[acyl-carrier-protein]:NADP+ oxidoreductase (EC 1.1.1.100, 2.3.1.85, 2.3.1.86), encoded by SQH98824.1 or SQI00926.1.
- Acetyl-CoA + ACP <=> CoA + Acetyl-ACP in the cytosol. acetyl-CoA:[acyl-carrier-protein] S-acetyltransferase (EC 2.3.1.179, 2.3.1.180, 2.3.1.38), encoded by SQH98824.1 or SQI00926.1.
- Acetyl-ACP + Malonyl-acyl-carrierprotein- => Acetoacetyl-ACP + CO2 + ACP in the cytosol. Acyl-[acyl-carrier-protein]:malonyl-[acyl-carrier-protein] C-acyltransferase (decarboxylating) (EC 2.3.1.179, 2.3.1.180, 2.3.1.41), encoded by SQH98824.1 or SQI00926.1.
- (R)-3-Hydroxybutanoyl-[acyl-carrier protein] + NADP <=> NADPH + Acetoacetyl-ACP in the cytosol. (3R)-3-Hydroxybutanoyl-[acyl-carrier protein]:NADP+ oxidoreductase (EC 1.1.1.100, 2.3.1.85, 2.3.1.86), encoded by SQH98824.1 or SQI00926.1.
- (2E)-Tetradecenoyl-[acp] + NADPH + 2 H+ => NADP + Myristoyl-ACP in the cytosol. Tetradecanoyl-[acyl-carrier protein]:malonyl-CoA C-acyltransferase(decarboxylating, oxoacyl- and enoyl-reducing and thioester-hydrolysing) (EC 1.3.1.10, 2.3.1.85), encoded by SQH98824.1 or SQI00926.1.
- Myristoyl-ACP + Malonyl-acyl-carrierprotein- => CO2 + 3-oxohexadecanoyl-acp + ACP in the cytosol. Tetradecanoyl-[acyl-carrier protein]:malonyl-[acyl-carrier-protein] C-acyltransferase (decarboxylating) (EC 2.3.1.179, 2.3.1.180, 2.3.1.41), encoded by SQH98824.1 or SQI00926.1.
- R-3-hydroxypalmitoyl-acyl-carrierprotein- + NADP <=> 3-oxohexadecanoyl-acp + NADPH in the cytosol. (3R)-3-Hydroxypalmitoyl-[acyl-carrier-protein]:NADP+ oxidoreductase (EC 1.1.1.100, 2.3.1.85, 2.3.1.86), encoded by SQH98824.1 or SQI00926.1.
- D-3-Hydroxydodecanoyl-[acp] + NADP <=> NADPH + 3-oxododecanoyl-acp in the cytosol. (3R)-3-Hydroxydodecanoyl-[acyl-carrier-protein]:NADP+ oxidoreductase (EC 1.1.1.100, 2.3.1.85, 2.3.1.86), encoded by SQH98824.1 or SQI00926.1.
- (2E)-Decenoyl-[acp] + NADPH + 2 H+ => NADP + Decanoyl-ACP in the cytosol. Decanoyl-[acyl-carrier protein]:malonyl-CoA C-acyltransferase(decarboxylating, oxoacyl- and enoyl-reducing and thioester-hydrolysing) (EC 1.3.1.10, 2.3.1.85), encoded by SQH98824.1 or SQI00926.1.
- Decanoyl-ACP + Malonyl-acyl-carrierprotein- => 3-oxododecanoyl-acp + CO2 + ACP in the cytosol. Decanoyl-[acyl-carrier protein]:malonyl-[acyl-carrier-protein] C-acyltransferase (decarboxylating) (EC 2.3.1.179, 2.3.1.180, 2.3.1.41), encoded by SQH98824.1 or SQI00926.1.
- (R)-3-Hydroxydecanoyl-[acyl-carrier protein] + NADP <=> 3-oxodecanoyl-acp + NADPH + H+ in the cytosol. (3R)-3-Hydroxydecanoyl-[acyl-carrier-protein]:NADP+ oxidoreductase (EC 1.1.1.100, 2.3.1.85, 2.3.1.86), encoded by SQH98824.1 or SQI00926.1.
- (2E)-Hexenoyl-[acp] + NADPH + H+ => NADP + Hexanoyl-ACP in the cytosol. Hexanoyl-[acyl-carrier protein]:oxoacyl- and enoyl-reducing and thioester-hydrolysing) (EC 1.3.1.10, 1.3.1.39, 2.3.1.85), encoded by SQH98824.1 or SQI00926.1.
- Hexanoyl-ACP + H+ + Malonyl-acyl-carrierprotein- => 3-oxooctanoyl-acp + CO2 + ACP in the cytosol. hexanoyl-[acyl-carrier protein]:malonyl-[acyl-carrier-protein] C-acyltransferase (decarboxylating) (EC 2.3.1.179, 2.3.1.180, 2.3.1.41), encoded by SQH98824.1 or SQI00926.1.
- (R)-3-Hydroxyoctanoyl-[acyl-carrier protein] + NADP <=> NADPH + H+ + 3-oxooctanoyl-acp in the cytosol. (3R)-3-Hydroxyoctanoyl-[acyl-carrier-protein]:NADP+ oxidoreductase (EC 1.1.1.100, 2.3.1.85, 2.3.1.86), encoded by SQH98824.1 or SQI00926.1.
- ATP + CoA + Palmitate => Palmitoyl-CoA + PPi + AMP + H+ in the cytosol. Palmitate:CoA ligase (AMP-forming) (EC 6.2.1.3), encoded by SQI00923.1 or SQH99064.1 or SQI00924.1.
- HMA + NADP <=> NADPH + 3-oxotetradecanoyl-acp in the cytosol. (3R)-3-Hydroxytetradecanoyl-[acyl-carrier-protein]:NADP+ oxidoreductase (EC 1.1.1.100, 2.3.1.85, 2.3.1.86), encoded by SQH98824.1 or SQI00926.1.
- (2E)-Hexadecenoyl-[acp] + NADPH + H+ => NADP + hexadecanoyl-acp in the cytosol. Hexadecanoyl-[acyl-carrier protein:malonyl-CoA C-acyltransferase(decarboxylating, oxoacyl- and enoyl-reducing and thioester-hydrolysing) (EC 1.3.1.10, 2.3.1.85), encoded by SQH98824.1 or SQI00926.1.
- ATP + Acetyl-CoA + H2CO3 => ADP + Phosphate + H+ + Malonyl-CoA in the cytosol. Acetyl-CoA:carbon-dioxide ligase (ADP-forming) (EC 6.4.1.2), encoded by SQI00669.1 or SQI00669.1.
- (2E)-Dodecenoyl-[acp] + NADPH + 2 H+ => NADP + Dodecanoyl-ACP in the cytosol. Dodecanoyl-[acyl-carrier protein]: malonyl-CoA C-acyltransferase(decarboxylating, oxoacyl- and enoyl-reducing and thioester-hydrolysing) (EC 1.3.1.10, 1.3.1.39, 2.3.1.85), encoded by SQH98824.1 or SQI00926.1.
- Dodecanoyl-ACP + Malonyl-acyl-carrierprotein- => 3-oxotetradecanoyl-acp + CO2 + ACP in the cytosol. dodecanoyl-[acyl-carrier-protein]:malonyl-[acyl-carrier-protein] C-acyltransferase (decarboxylating) (EC 2.3.1.179, 2.3.1.180, 2.3.1.41), encoded by SQH98824.1 or SQI00926.1.
- (2E)-Octenoyl-[acp] + NADPH + H+ => Octanoyl-ACP + NADP in the cytosol. Octanoyl-[acyl-carrier protein]:malonyl-CoA C-acyltransferase(decarboxylating, oxoacyl- and enoyl-reducing and thioester-hydrolysing) (EC 1.3.1.10, 1.3.1.39, 2.3.1.85), encoded by SQH98824.1 or SQI00926.1.
- Octanoyl-ACP + Malonyl-acyl-carrierprotein- => CO2 + 3-oxodecanoyl-acp + ACP in the cytosol. Octanoyl-[acyl-carrier protein]:malonyl-[acyl-carrier-protein] C-acyltransferase (decarboxylating) (EC 2.3.1.179, 2.3.1.180, 2.3.1.41), encoded by SQH98824.1 or SQI00926.1.